Ubiquinone and other terpenoid-quinone biosynthesis in Ruminococcus albus 7
Subsystem of AGORA2 Ruminococcus albus 7, a genome-scale metabolic model of Ruminococcus albus 7, version 2.01. It holds 20 reactions and 3 genes.

reaction | equation | compartment | EC | gene rule | PMID
CHRPL: Chorismate pyruvate lyase | chorismate => 4-hydroxybenzoate + Pyruvate | cytosol | 4.1.3.40 | - | -
HBZOPT: Hydroxybenzoate octaprenyltransferase | 4-hydroxybenzoate + all-trans-Octaprenyl diphosphate => 3-Octaprenyl-4-hydroxybenzoate + Diphosphate | cytosol | 2.5.1.39 | - | -
OPHBDC: Octaprenyl-hydroxybenzoate decarboxylase | 3-Octaprenyl-4-hydroxybenzoate + H+ => 2-Octaprenylphenol + CO2 | cytosol | 4.1.1.- | - | -
OPHHX3: 2-Octaprenylphenol hydroxylase (anaerobic) | 2-Octaprenylphenol + 2 ATP + 3 H2O + NAD+ => 2-Octaprenyl-6-hydroxyphenol + 2 ADP + 3 H+ + NADH + 2 phosphate | cytosol | - | - | -
OHPHM: 2-octaprenyl-6-hydroxyphenol methylase | 2-Octaprenyl-6-hydroxyphenol + S-Adenosyl-L-methionine => 2-Octaprenyl-6-methoxyphenol + S-Adenosyl-L-homocysteine + H+ | cytosol | 2.1.1.222, 2.1.1.64 | 697329.1.1814_11.peg or 697329.1.1814_11.peg | -
OMPHHX3: 2-octaprenyl-6-methoxyphenol hydroxylase (anaerobic) | 2-Octaprenyl-6-methoxyphenol + 2 ATP + 3 H2O + NAD+ => 2-Octaprenyl-6-methoxy-1,4-benzoquinol + 2 ADP + 3 H+ + NADH + 2 phosphate | cytosol | 1.14.13.- | - | -
OMBZLM: 2-Octaprenyl-6-methoxy-benzoquinol methylase | 2-Octaprenyl-6-methoxy-1,4-benzoquinol + S-Adenosyl-L-methionine => 2-Octaprenyl-3-methyl-6-methoxy- 1,4-benzoquinol + S-Adenosyl-L-homocysteine + H+ | cytosol | 2.1.1.201 | - | -
OMMBLHX3: 2-Octaprenyl-3-methyl-6-methoxy-1,4-benzoquinol hydroxylase (anaerobic) | 2-Octaprenyl-3-methyl-6-methoxy- 1,4-benzoquinol + 2 ATP + 3 H2O + NAD+ => 2-Octaprenyl-3-methyl-5-hydroxy-6-methoxy-1,4-benzoquinol + 2 ADP + 3 H+ + NADH + 2 phosphate | cytosol | 1.14.13.- | - | -
DMQMT: 3-Dimethylubiquinonol 3-methyltransferase | 2-Octaprenyl-3-methyl-5-hydroxy-6-methoxy-1,4-benzoquinol + S-Adenosyl-L-methionine => S-Adenosyl-L-homocysteine + H+ + Ubiquinol-8 | cytosol | 2.1.1.64 | - | -
AMMQT7rev: S-adenosylmethione:2-demthylmenaquinone methyltransferase (menaquinone 7), reversed | S-Adenosyl-L-homocysteine + H+ + Menaquinone 7 => 2-Demethylmenaquinone 7 + S-Adenosyl-L-methionine | cytosol | 2.1.1.163 | - | -
DHNAOT7: 1,4-dihydroxy-2-naphthoate polyprenyltransferase | 2-Demethylmenaquinone 7 + CO2 + NADH + Diphosphate => 1,4-Dihydroxy-2-naphthoate + all-trans-Heptaprenyl diphosphate + NAD+ | cytosol | 2.5.1.74 | - | -
DHNAOT4: 1,4-dihydroxy-2-naphthoate octaprenyltransferase | 1,4-Dihydroxy-2-naphthoate + H+ + all-trans-Octaprenyl diphosphate => 2-Demethylmenaquinol 8 + CO2 + Diphosphate | cytosol | 2.5.1.74 | - | -
AMMQT8r: S-adenosylmethione:2-demthylmenaquinone methyltransferase (menaquinone 8) | 2-Demethylmenaquinone 8 + S-Adenosyl-L-methionine <=> S-Adenosyl-L-homocysteine + H+ + Menaquinone 8 | cytosol | - | g.242552.CDS.994 or g.242552.CDS.194 | -
DMQMT2: 3-demethylubiquinone-9 3-o-methyltransferase | S-Adenosyl-L-methionine + 2-Octaprenyl-3-methyl-5-hydroxy-6-methoxy-1,4-benzoquinone <=> S-Adenosyl-L-homocysteine + Ubiquinone-8 | cytosol | 2.1.1.64 | 697329.1.1814_11.peg or 697329.1.1814_11.peg | -
PHYQS: 2-heptaprenyl-1,4-naphthoquinone methyltransferase (EC 2.1.1.163) | S-Adenosyl-L-methionine + Demethylphylloquinone <=> S-Adenosyl-L-homocysteine + H+ + phylloquinone | cytosol | 2.1.1.- | (g.242552.CDS.194 or g.242552.CDS.994) or g.242552.CDS.994 | -
2S6HCC: 2 succinyl 6 hydroxy 2 4 cyclohexadiene 1 carboxylate synthase | 2-Oxoglutarate + H+ + Isochorismate <=> 2-Succinyl-6-hydroxy-2,4-cyclohexadiene-1-carboxylate + CO2 + Pyruvate | cytosol | 4.2.99.20, 2.2.1.9 | - | -
SUCBZS: O-succinylbenzoate-CoA synthase | 2-Succinyl-6-hydroxy-2,4-cyclohexadiene-1-carboxylate => H2O + o-Succinylbenzoate | cytosol | 4.2.1.- | - | -
SUCBZL: o-succinylbenzoate-CoA ligase | ATP + CoA + o-Succinylbenzoate => AMP + Diphosphate + O-Succinylbenzoyl-CoA | cytosol | 6.2.1.26 | - | -
NPHS: naphthoate synthase | O-Succinylbenzoyl-CoA => CoA + 1,4-Dihydroxy-2-naphthoate | cytosol | 4.1.3.36 | - | -
ICHORS: isochorismate synthase | chorismate <=> Isochorismate | cytosol | 5.4.99.6 | - | -

Genes: g.242552.CDS.994, g.242552.CDS.194, 697329.1.1814_11.peg